Benzoate degradation in Spiroplasma kunkelii CR2-3x
Subsystem of KBase model GCF_001274875.1, a genome-scale metabolic model of Spiroplasma kunkelii CR2-3x. It holds 3 reactions.
The model file names no subsystems; reactions are grouped by the subsystem or pathway that their identifiers have in BiGG, VMH, KEGG or MetaCyc, so a group may be only a fragment of its pathway.

reaction | equation | compartment | EC | gene rule | PMID
4-hydroxybenzoate,NADPH:oxygen oxidoreductase (3-hydroxylating) | H2O + NADP + Protocatechuate -> NADPH + O2 + H+ + 4-Hydroxybenzoate | cytosol | 1.14.13.2, 1.14.13.33 | - | -
2-hydroxymuconate-semialdehyde formylhydrolase | Formate + H+ + Oxopent-4-enoate -> H2O + 2-Hydroxymuconic semialdehyde | cytosol | 3.7.1.9 | - | -
Catechol:oxygen 2,3-oxidoreductase(decyclizing) | H+ + 2-Hydroxymuconic semialdehyde -> O2 + Catechol | cytosol | 1.13.11.2 | - | -